One subsystem of Stanieria-Cyanosphaera (paromita98/RECONSTRUCTION-OF-GENOME-SCALE-METABOLIC-MODEL), a genome-scale metabolic model of Stanieria cyanosphaera: 8 reactions and 7 genes.

reaction | equation | compartment | EC | gene rule | PMID
ATP:L-aspartate 4-phosphotransferase | ATP + L-Aspartate <-> ADP + 4-Phospho-L-aspartate | cytosol | 2.7.2.4 | NC_019748_1_2704686_2705951 | -
L-Aspartate-4-semialdehyde:NADP+ oxidoreductase (phosphorylating) | Phosphate + NADP + L-Aspartate4-semialdehyde <-> H+ + NADPH + 4-Phospho-L-aspartate | cytosol | 1.2.1.11 | NC_019748_1_2846987_2847973 | -
L-Aspartate-4-semialdehyde hydro-lyase (adding pyruvate and cyclizing) | Pyruvate + L-Aspartate4-semialdehyde -> H2O + H+ + (2S,4S)-4-Hydroxy-2,3,4,5-tetrahydrodipicolinate | cytosol | 4.3.3.7, 4.2.1.52 | NC_019748_1_2848137_2848997 | -
2,3,4,5-Tetrahydrodipicolinate:NAD+ oxidoreductase | H+ + NADH + (2S,4S)-4-Hydroxy-2,3,4,5-tetrahydrodipicolinate -> H2O + NAD + tetrahydrodipicolinate | cytosol | 1.17.1.8, 1.3.1.26 | NC_019748_1_1701844_1702650 | -
2,3,4,5-Tetrahydrodipicolinate:NADP+ oxidoreductase | H+ + NADPH + (2S,4S)-4-Hydroxy-2,3,4,5-tetrahydrodipicolinate -> H2O + NADP + tetrahydrodipicolinate | cytosol | 1.17.1.8, 1.3.1.26 | NC_019748_1_1701844_1702650 | -
LL-2,6-Diaminoheptanedioate 2-epimerase | LL-2,6-Diaminopimelate <-> meso-2,6-Diaminopimelate | cytosol | 5.1.1.7 | NC_019748_1_3630261_3629428 | -
meso-2,6-diaminoheptanedioate carboxy-lyase (L-lysine-forming) | H+ + meso-2,6-Diaminopimelate -> CO2 + L-Lysine | cytosol | 4.1.1.20 | NC_019748_1_440478_441773 | -
N-Succinyl-L-2,6-diaminoheptanedioate:2-oxoglutarate amino-transferase | 2-Oxoglutarate + N-Succinyl-L-2,6-diaminopimelate <-> L-Glutamate + N-Succinyl-L-2-amino-6-oxopimelate | cytosol | 2.6.1.17 | NC_019748_1_2793943_2795184 | -

Subsystem: L-lysine biosynthesis I